Pathway: Biosynthesis of secondary metabolites - Pectobacterium versatile (part 1 of 3)
KEGG pathway pvz01110
Organism: Pectobacterium versatile (Prokaryotes > Bacteria > Enterobacteria > Pectobacterium)
Projected from a reference pathway through KEGG orthologs, so not all of it need apply to this organism.
Class: Pathway map

Heme biosynthesis, plants and bacteria, glutamate => heme (module M00121, complete in this genome):
Step 1: L-Glutamate <=> L-Glutamyl-tRNA(Glu). tRNA(Glu) + L-Glutamate + ATP <=> L-Glutamyl-tRNA(Glu) + Diphosphate + AMP (R05578, EC 6.1.1.17). Catalysed by glutamyl-tRNA synthetase: gltX (OA04_33750).
Step 2: L-Glutamyl-tRNA(Glu) <=> (S)-4-Amino-5-oxopentanoate. L-Glutamyl-tRNA(Glu) + NADPH + H+ <=> (S)-4-Amino-5-oxopentanoate + tRNA(Glu) + NADP+ (R04109, EC 1.2.1.70). Catalysed by glutamyl-tRNA reductase: hemA (OA04_21570).
Step 3: (S)-4-Amino-5-oxopentanoate <=> 5-Aminolevulinate. 5-Aminolevulinate <=> (S)-4-Amino-5-oxopentanoate (R02272, EC 5.4.3.8). Catalysed by glutamate-1-semialdehyde 2,1-aminomutase: hemL (OA04_33950).
Step 4: 5-Aminolevulinate <=> Porphobilinogen. 2 5-Aminolevulinate <=> Porphobilinogen + 2 H2O (R00036, EC 4.2.1.24). Catalysed by porphobilinogen synthase: hemB (OA04_02190).
Step 5: Porphobilinogen <=> Hydroxymethylbilane. 4 Porphobilinogen + H2O <=> Hydroxymethylbilane + 4 Ammonia (R00084, EC 2.5.1.61). Catalysed by hydroxymethylbilane synthase: hemC (OA04_42440).
Step 6: Hydroxymethylbilane <=> Uroporphyrinogen III. Hydroxymethylbilane <=> Uroporphyrinogen III + H2O (R03165, EC 4.2.1.75). Catalysed by uroporphyrinogen-III synthase: hemD (OA04_42450).
Step 7: Uroporphyrinogen III <=> Coproporphyrinogen III. Uroporphyrinogen III <=> Coproporphyrinogen III + 4 CO2 (R03197, EC 4.1.1.37). Catalysed by uroporphyrinogen decarboxylase: hemE (OA04_02650).
Step 8: Coproporphyrinogen III <=> Protoporphyrinogen IX. Coproporphyrinogen III + Oxygen <=> Protoporphyrinogen IX + 2 CO2 + 2 H2O (R03220, EC 1.3.3.3). Catalysed by coproporphyrinogen III oxidase: hemF (OA04_08770). Alternatively: Coproporphyrinogen III + 2 S-Adenosyl-L-methionine <=> Protoporphyrinogen IX + 2 CO2 + 2 L-Methionine + 2 5'-Deoxyadenosine (R06895, EC 1.3.98.3). Catalysed by oxygen-independent coproporphyrinogen III oxidase: hemN (OA04_00310).
Step 9: Protoporphyrinogen IX <=> Protoporphyrin. Protoporphyrinogen IX + 3 Quinone <=> Protoporphyrin + 3 Hydroquinone (R09489, EC 1.3.5.3). Catalysed by menaquinone-dependent protoporphyrinogen oxidase: hemG (OA04_02280).
Step 10: Protoporphyrin <=> Heme. Protoporphyrin + Fe2+ <=> Heme + 2 H+ (R00310, EC 4.98.1.1). Catalysed by protoporphyrin/coproporphyrin ferrochelatase: hemH (OA04_12360).

Valine/isoleucine biosynthesis, pyruvate => valine / 2-oxobutanoate => isoleucine (module M00019, complete in this genome):
Step 1: Pyruvate <=> (S)-2-Acetolactate. (S)-2-Acetolactate + CO2 <=> 2 Pyruvate (R00226, EC 2.2.1.6). Catalysed by acetolactate synthase I/II/III large subunit: OA04_05200, budB (OA04_07190), ilvI (OA04_38710), ilvB (OA04_38920), ilvG (OA04_43020); acetolactate synthase I/III small subunit: ilvH (OA04_38700), ilvN (OA04_38930); acetolactate synthase II small subunit: ilvM (OA04_43010).
Step 2: (S)-2-Acetolactate <=> 3-Hydroxy-3-methyl-2-oxobutanoic acid (R05071, EC 1.1.1.86). Catalysed by ketol-acid reductoisomerase: ilvC (OA04_42890).
Step 3: 3-Hydroxy-3-methyl-2-oxobutanoic acid <=> (R)-2,3-Dihydroxy-3-methylbutanoate. (R)-2,3-Dihydroxy-3-methylbutanoate + NADP+ <=> 3-Hydroxy-3-methyl-2-oxobutanoic acid + NADPH + H+ (R04440, EC 1.1.1.86). Catalysed by ketol-acid reductoisomerase: ilvC.
- Alternative to steps 2-3: (S)-2-Acetolactate => (R)-2,3-Dihydroxy-3-methylbutanoate. (R)-2,3-Dihydroxy-3-methylbutanoate + NADP+ <=> (S)-2-Acetolactate + NADPH + H+ (R04439, EC 1.1.1.86). Catalysed by ketol-acid reductoisomerase: ilvC.
Step 4: (R)-2,3-Dihydroxy-3-methylbutanoate <=> 3-Methyl-2-oxobutanoic acid. (R)-2,3-Dihydroxy-3-methylbutanoate <=> 3-Methyl-2-oxobutanoic acid + H2O (R04441, EC 4.2.1.9). Catalysed by dihydroxy-acid dehydratase: ilvD (OA04_42990).
Step 5: 3-Methyl-2-oxobutanoic acid <=> L-Valine. L-Valine + 2-Oxoglutarate <=> 3-Methyl-2-oxobutanoic acid + L-Glutamate (R01214, EC 2.6.1.42). Catalysed by branched-chain amino acid aminotransferase: OA04_29570, ilvE (OA04_43000).
Step 6: New starting compound: 2-Oxobutanoate <=> (S)-2-Aceto-2-hydroxybutanoate. Pyruvate + 2-Oxobutanoate <=> (S)-2-Aceto-2-hydroxybutanoate + CO2 (R08648, EC 2.2.1.6). Catalysed by acetolactate synthase I/II/III large subunit: OA04_05200, budB, ilvI, ilvB, ilvG; acetolactate synthase I/III small subunit: ilvH, ilvN; acetolactate synthase II small subunit: ilvM.
Step 7: (S)-2-Aceto-2-hydroxybutanoate <=> (R)-3-Hydroxy-3-methyl-2-oxopentanoate (R05069, EC 1.1.1.86). Catalysed by ketol-acid reductoisomerase: ilvC.
Step 8: (R)-3-Hydroxy-3-methyl-2-oxopentanoate <=> (R)-2,3-Dihydroxy-3-methylpentanoate. (R)-2,3-Dihydroxy-3-methylpentanoate + NADP+ <=> (R)-3-Hydroxy-3-methyl-2-oxopentanoate + NADPH + H+ (R05068, EC 1.1.1.86). Catalysed by ketol-acid reductoisomerase: ilvC.
Step 9: (R)-2,3-Dihydroxy-3-methylpentanoate <=> (S)-3-Methyl-2-oxopentanoic acid. (R)-2,3-Dihydroxy-3-methylpentanoate <=> (S)-3-Methyl-2-oxopentanoic acid + H2O (R05070, EC 4.2.1.9). Catalysed by dihydroxy-acid dehydratase: ilvD.
Step 10: (S)-3-Methyl-2-oxopentanoic acid <=> L-Isoleucine. L-Isoleucine + 2-Oxoglutarate <=> (S)-3-Methyl-2-oxopentanoic acid + L-Glutamate (R02199, EC 2.6.1.42). Catalysed by branched-chain amino acid aminotransferase: OA04_29570, ilvE.

Histidine biosynthesis, PRPP => histidine (module M00026, complete in this genome):
Step 1: 5-Phospho-alpha-D-ribose 1-diphosphate <=> 1-(5-Phospho-D-ribosyl)-ATP. 1-(5-Phospho-D-ribosyl)-ATP + Diphosphate <=> ATP + 5-Phospho-alpha-D-ribose 1-diphosphate (R01071, EC 2.4.2.17). Catalysed by ATP phosphoribosyltransferase: hisG (OA04_25290).
Step 2: 1-(5-Phospho-D-ribosyl)-ATP <=> Phosphoribosyl-AMP. 1-(5-Phospho-D-ribosyl)-ATP + H2O <=> Phosphoribosyl-AMP + Diphosphate (R04035, EC 3.6.1.31). Catalysed by phosphoribosyl-AMP cyclohydrolase / phosphoribosyl-ATP pyrophosphohydrolase: hisI (OA04_25370).
Step 3: Phosphoribosyl-AMP <=> 5-(5-Phospho-D-ribosylaminoformimino)-1-(5-phosphoribosyl)-imidazole-4-carboxamide. Phosphoribosyl-AMP + H2O <=> 5-(5-Phospho-D-ribosylaminoformimino)-1-(5-phosphoribosyl)-imidazole-4-carboxamide (R04037, EC 3.5.4.19). Catalysed by phosphoribosyl-AMP cyclohydrolase / phosphoribosyl-ATP pyrophosphohydrolase: hisI.
Step 4: 5-(5-Phospho-D-ribosylaminoformimino)-1-(5-phosphoribosyl)-imidazole-4-carboxamide <=> N-(5'-Phospho-D-1'-ribulosylformimino)-5-amino-1-(5''-phospho-D-ribosyl)-4-imidazolecarboxamide (R04640, EC 5.3.1.16). Catalysed by phosphoribosylformimino-5-aminoimidazole carboxamide ribotide isomerase: hisA (OA04_25350).
Step 5: N-(5'-Phospho-D-1'-ribulosylformimino)-5-amino-1-(5''-phospho-D-ribosyl)-4-imidazolecarboxamide <=> D-erythro-1-(Imidazol-4-yl)glycerol 3-phosphate. N-(5'-Phospho-D-1'-ribulosylformimino)-5-amino-1-(5''-phospho-D-ribosyl)-4-imidazolecarboxamide + L-Glutamine <=> D-erythro-1-(Imidazol-4-yl)glycerol 3-phosphate + 1-(5'-Phosphoribosyl)-5-amino-4-imidazolecarboxamide + L-Glutamate (R04558, EC 4.3.2.10). Catalysed by imidazole glycerol-phosphate synthase subunit HisF: hisF (OA04_25360); imidazole glycerol-phosphate synthase subunit HisH: hisH (OA04_25340).
Step 6: D-erythro-1-(Imidazol-4-yl)glycerol 3-phosphate <=> 3-(Imidazol-4-yl)-2-oxopropyl phosphate. D-erythro-1-(Imidazol-4-yl)glycerol 3-phosphate <=> 3-(Imidazol-4-yl)-2-oxopropyl phosphate + H2O (R03457, EC 4.2.1.19). Catalysed by imidazoleglycerol-phosphate dehydratase / histidinol-phosphatase: hisB (OA04_25330).
Step 7: 3-(Imidazol-4-yl)-2-oxopropyl phosphate <=> L-Histidinol phosphate. L-Histidinol phosphate + 2-Oxoglutarate <=> 3-(Imidazol-4-yl)-2-oxopropyl phosphate + L-Glutamate (R03243, EC 2.6.1.9). Catalysed by histidinol-phosphate aminotransferase: hisC (OA04_25320).
Step 8: L-Histidinol phosphate <=> L-Histidinol. L-Histidinol phosphate + H2O <=> L-Histidinol + Orthophosphate (R03013, EC 3.1.3.15). Catalysed by imidazoleglycerol-phosphate dehydratase / histidinol-phosphatase: hisB; histidinol-phosphatase: OA04_21400.
Step 9: L-Histidinol <=> L-Histidinal. L-Histidinol + NAD+ <=> L-Histidinal + NADH + H+ (R03012, EC 1.1.1.23). Catalysed by histidinol dehydrogenase: hisD (OA04_25310).
Step 10: L-Histidinal <=> L-Histidine. L-Histidinal + H2O + NAD+ <=> L-Histidine + NADH + H+ (R01163, EC 1.1.1.23). Catalysed by histidinol dehydrogenase: hisD.

Riboflavin biosynthesis, plants and bacteria, GTP => riboflavin/FMN/FAD (module M00125, complete in this genome):
Step 1: GTP <=> 2,5-Diamino-6-(5-phospho-D-ribosylamino)pyrimidin-4(3H)-one. GTP + 4 H2O <=> Formate + 2,5-Diamino-6-(5-phospho-D-ribosylamino)pyrimidin-4(3H)-one + 2 Orthophosphate (R00425, EC 3.5.4.25). Catalysed by GTP cyclohydrolase II: ribA (OA04_18880).
Step 2: 2,5-Diamino-6-(5-phospho-D-ribosylamino)pyrimidin-4(3H)-one <=> 5-Amino-6-(5'-phosphoribosylamino)uracil. 2,5-Diamino-6-(5-phospho-D-ribosylamino)pyrimidin-4(3H)-one + H2O <=> 5-Amino-6-(5'-phosphoribosylamino)uracil + Ammonia (R03459, EC 3.5.4.26). Catalysed by diaminohydroxyphosphoribosylaminopyrimidine deaminase / 5-amino-6-(5-phosphoribosylamino)uracil reductase: ribD (OA04_11730).
Step 3: 5-Amino-6-(5'-phosphoribosylamino)uracil <=> 5-Amino-6-(5'-phospho-D-ribitylamino)uracil. 5-Amino-6-(5'-phospho-D-ribitylamino)uracil + NADP+ <=> 5-Amino-6-(5'-phosphoribosylamino)uracil + NADPH + H+ (R03458, EC 1.1.1.193). Catalysed by diaminohydroxyphosphoribosylaminopyrimidine deaminase / 5-amino-6-(5-phosphoribosylamino)uracil reductase: ribD.
Step 4: 5-Amino-6-(5'-phospho-D-ribitylamino)uracil <=> 5-Amino-6-(1-D-ribitylamino)uracil. 5-Amino-6-(5'-phospho-D-ribitylamino)uracil + H2O <=> 5-Amino-6-(1-D-ribitylamino)uracil + Orthophosphate (R07280, EC 3.1.3.104). Catalysed by FMN hydrolase / 5-amino-6-(5-phospho-D-ribitylamino)uracil phosphatase: yigB (OA04_42360).
Step 5: New starting compound: D-Ribulose 5-phosphate <=> L-3,4-Dihydroxybutan-2-one 4-phosphate. D-Ribulose 5-phosphate <=> L-3,4-Dihydroxybutan-2-one 4-phosphate + Formate (R07281, EC 4.1.99.12). Catalysed by 3,4-dihydroxy 2-butanone 4-phosphate synthase: ribB (OA04_09020).
Step 6: 5-Amino-6-(1-D-ribitylamino)uracil + L-3,4-Dihydroxybutan-2-one 4-phosphate <=> 6,7-Dimethyl-8-(D-ribityl)lumazine. 5-Amino-6-(1-D-ribitylamino)uracil + L-3,4-Dihydroxybutan-2-one 4-phosphate <=> 6,7-Dimethyl-8-(D-ribityl)lumazine + 2 H2O + Orthophosphate (R04457, EC 2.5.1.78). Catalysed by 6,7-dimethyl-8-ribityllumazine synthase: ribE (OA04_11740).
Step 7: 6,7-Dimethyl-8-(D-ribityl)lumazine <=> Riboflavin. 2 6,7-Dimethyl-8-(D-ribityl)lumazine <=> Riboflavin + 5-Amino-6-(1-D-ribitylamino)uracil (R00066, EC 2.5.1.9). Catalysed by riboflavin synthase: OA04_18650.
Step 8: Riboflavin <=> FMN. ATP + Riboflavin <=> ADP + FMN (R00549, EC 2.7.1.26). Catalysed by riboflavin kinase / FMN adenylyltransferase: ribF (OA04_39230).
Step 9: FMN <=> FAD. ATP + FMN <=> Diphosphate + FAD (R00161, EC 2.7.7.2). Catalysed by riboflavin kinase / FMN adenylyltransferase: ribF.

Menaquinone biosynthesis, chorismate (+ polyprenyl-PP) => menaquinol (module M00116, complete in this genome):
Step 1: Chorismate <=> Isochorismate (R01717, EC 5.4.4.2). Catalysed by isochorismate synthase: entC (OA04_05590); menaquinone-specific isochorismate synthase: menF (OA04_12660).
Step 2: Isochorismate <=> 2-Succinyl-5-enolpyruvyl-6-hydroxy-3-cyclohexene-1-carboxylate. Isochorismate + 2-Oxoglutarate <=> 2-Succinyl-5-enolpyruvyl-6-hydroxy-3-cyclohexene-1-carboxylate + CO2 (R08165, EC 2.2.1.9). Catalysed by 2-succinyl-5-enolpyruvyl-6-hydroxy-3-cyclohexene-1-carboxylate synthase: menD (OA04_12670).
Step 3: 2-Succinyl-5-enolpyruvyl-6-hydroxy-3-cyclohexene-1-carboxylate <=> (1R,6R)-6-Hydroxy-2-succinylcyclohexa-2,4-diene-1-carboxylate. 2-Succinyl-5-enolpyruvyl-6-hydroxy-3-cyclohexene-1-carboxylate <=> (1R,6R)-6-Hydroxy-2-succinylcyclohexa-2,4-diene-1-carboxylate + Pyruvate (R08166, EC 4.2.99.20). Catalysed by 2-succinyl-6-hydroxy-2,4-cyclohexadiene-1-carboxylate synthase: menH (OA04_12680).
Step 4: (1R,6R)-6-Hydroxy-2-succinylcyclohexa-2,4-diene-1-carboxylate <=> 2-Succinylbenzoate. 2-Succinylbenzoate + H2O <=> (1R,6R)-6-Hydroxy-2-succinylcyclohexa-2,4-diene-1-carboxylate (R04031, EC 4.2.1.113). Catalysed by o-succinylbenzoate synthase: menC (OA04_12700), OA04_20460.
Step 5: 2-Succinylbenzoate <=> 2-Succinylbenzoyl-CoA. ATP + 2-Succinylbenzoate + CoA <=> AMP + Diphosphate + 2-Succinylbenzoyl-CoA (R04030, EC 6.2.1.26). Catalysed by o-succinylbenzoate---CoA ligase: menE (OA04_12710).
Step 6: 2-Succinylbenzoyl-CoA <=> 1,4-Dihydroxy-2-naphthoyl-CoA. 2-Succinylbenzoyl-CoA <=> 1,4-Dihydroxy-2-naphthoyl-CoA + H2O (R07263, EC 4.1.3.36). Catalysed by naphthoate synthase: menB (OA04_12690).
Step 7: 1,4-Dihydroxy-2-naphthoyl-CoA <=> 1,4-Dihydroxy-2-naphthoate. 1,4-Dihydroxy-2-naphthoyl-CoA + H2O <=> 1,4-Dihydroxy-2-naphthoate + CoA (R07262, EC 3.1.2.28). Catalysed by 1,4-dihydroxy-2-naphthoyl-CoA hydrolase: menI (OA04_17970).
Step 8: 1,4-Dihydroxy-2-naphthoate + all-trans-Polyprenyl diphosphate <=> Demethylmenaquinol. all-trans-Polyprenyl diphosphate + 1,4-Dihydroxy-2-naphthoate <=> Demethylmenaquinol + Diphosphate + CO2 (R10757, EC 2.5.1.74). Catalysed by 1,4-dihydroxy-2-naphthoate polyprenyltransferase: menA (OA04_43510).
Step 9: Demethylmenaquinol <=> Menaquinol. Demethylmenaquinol + S-Adenosyl-L-methionine <=> Menaquinol + S-Adenosyl-L-homocysteine (R09736, EC 2.1.1.163). Catalysed by demethylmenaquinone methyltransferase / 2-methoxy-6-polyprenyl-1,4-benzoquinol methylase: ubiE (OA04_02120).

Ubiquinone biosynthesis, prokaryotes, chorismate (+ polyprenyl-PP) => ubiquinol (module M00117, complete in this genome):
Step 1: Chorismate <=> 4-Hydroxybenzoate. 4-Hydroxybenzoate + Pyruvate <=> Chorismate (R01302, EC 4.1.3.40). Catalysed by chorismate lyase: ubiC (OA04_05900).
Step 2: 4-Hydroxybenzoate + all-trans-Polyprenyl diphosphate <=> 4-Hydroxy-3-polyprenylbenzoate. all-trans-Polyprenyl diphosphate + 4-Hydroxybenzoate <=> 4-Hydroxy-3-polyprenylbenzoate + Diphosphate (R05000, EC 2.5.1.39). Catalysed by 4-hydroxybenzoate polyprenyltransferase: ubiA (OA04_05910).
Step 3: 4-Hydroxy-3-polyprenylbenzoate <=> 2-Polyprenylphenol. 2-Polyprenylphenol + CO2 <=> 4-Hydroxy-3-polyprenylbenzoate (R04985, EC 4.1.1.98). Catalysed by 4-hydroxy-3-polyprenylbenzoate decarboxylase: ubiD (OA04_02210); flavin prenyltransferase: ubiX (OA04_30420).
Step 4: 2-Polyprenylphenol <=> 2-Polyprenyl-6-hydroxyphenol. 2-Polyprenylphenol + NADPH + H+ + Oxygen <=> 2-Polyprenyl-6-hydroxyphenol + NADP+ + H2O (R08768, EC 1.14.13.240). Catalysed by 2-polyprenylphenol 6-hydroxylase: visC (OA04_05380).
Step 5: 2-Polyprenyl-6-hydroxyphenol <=> 2-Polyprenyl-6-methoxyphenol. 2-Polyprenyl-6-hydroxyphenol + S-Adenosyl-L-methionine <=> 2-Polyprenyl-6-methoxyphenol + S-Adenosyl-L-homocysteine (R08769, EC 2.1.1.222). Catalysed by 2-polyprenyl-6-hydroxyphenyl methylase / 3-demethylubiquinone-9 3-methyltransferase: ubiG (OA04_12600).
Step 6: 2-Polyprenyl-6-methoxyphenol <=> 2-Methoxy-6-all-trans-polyprenyl-1,4-benzoquinol. 2-Polyprenyl-6-methoxyphenol + Oxygen <=> 2-Methoxy-6-all-trans-polyprenyl-1,4-benzoquinol + H2O (R12658, EC 1.14.13.-). Catalysed by 2-octaprenyl-6-methoxyphenol hydroxylase: visB (OA04_05390).
Step 7: 2-Methoxy-6-all-trans-polyprenyl-1,4-benzoquinol <=> 5-Methoxy-2-methyl-3-(all-trans-polyprenyl)benzene-1,4-diol. S-Adenosyl-L-methionine + 2-Methoxy-6-all-trans-polyprenyl-1,4-benzoquinol <=> S-Adenosyl-L-homocysteine + 5-Methoxy-2-methyl-3-(all-trans-polyprenyl)benzene-1,4-diol (R09737, EC 2.1.1.201). Catalysed by demethylmenaquinone methyltransferase / 2-methoxy-6-polyprenyl-1,4-benzoquinol methylase: ubiE.
Step 8: 5-Methoxy-2-methyl-3-(all-trans-polyprenyl)benzene-1,4-diol <=> 3-Demethylubiquinol. 5-Methoxy-2-methyl-3-(all-trans-polyprenyl)benzene-1,4-diol + Reduced acceptor + Oxygen <=> 3-Demethylubiquinol + Acceptor + H2O (R12067, EC 1.14.99.60). Catalysed by 3-demethoxyubiquinol 3-hydroxylase: ubiF (OA04_13740).
Step 9: 3-Demethylubiquinol <=> Ubiquinol. S-Adenosyl-L-methionine + 3-Demethylubiquinol <=> S-Adenosyl-L-homocysteine + Ubiquinol (R12657, EC 2.1.1.64). Catalysed by 2-polyprenyl-6-hydroxyphenyl methylase / 3-demethylubiquinone-9 3-methyltransferase: ubiG.

C5 isoprenoid biosynthesis, non-mevalonate pathway (module M00096, complete in this genome):
Step 1: D-Glyceraldehyde 3-phosphate + Pyruvate <=> 1-Deoxy-D-xylulose 5-phosphate. Pyruvate + D-Glyceraldehyde 3-phosphate <=> 1-Deoxy-D-xylulose 5-phosphate + CO2 (R05636, EC 2.2.1.7). Catalysed by 1-deoxy-D-xylulose-5-phosphate synthase: dxs (OA04_11780).
Step 2: 1-Deoxy-D-xylulose 5-phosphate <=> 2-C-Methyl-D-erythritol 4-phosphate. 2-C-Methyl-D-erythritol 4-phosphate + NADP+ <=> 1-Deoxy-D-xylulose 5-phosphate + NADPH + H+ (R05688, EC 1.1.1.267). Catalysed by 1-deoxy-D-xylulose-5-phosphate reductoisomerase: dxr (OA04_10910).
Step 3: 2-C-Methyl-D-erythritol 4-phosphate <=> 4-(Cytidine 5'-diphospho)-2-C-methyl-D-erythritol. 2-C-Methyl-D-erythritol 4-phosphate + CTP <=> 4-(Cytidine 5'-diphospho)-2-C-methyl-D-erythritol + Diphosphate (R05633, EC 2.7.7.60). Catalysed by 2-C-methyl-D-erythritol 4-phosphate cytidylyltransferase: ispD (OA04_36220).
Step 4: 4-(Cytidine 5'-diphospho)-2-C-methyl-D-erythritol <=> 2-Phospho-4-(cytidine 5'-diphospho)-2-C-methyl-D-erythritol. 4-(Cytidine 5'-diphospho)-2-C-methyl-D-erythritol + ATP <=> 2-Phospho-4-(cytidine 5'-diphospho)-2-C-methyl-D-erythritol + ADP (R05634, EC 2.7.1.148). Catalysed by 4-diphosphocytidyl-2-C-methyl-D-erythritol kinase: ispE (OA04_21550).
Step 5: 2-Phospho-4-(cytidine 5'-diphospho)-2-C-methyl-D-erythritol <=> 2-C-Methyl-D-erythritol 2,4-cyclodiphosphate. 2-Phospho-4-(cytidine 5'-diphospho)-2-C-methyl-D-erythritol <=> 2-C-Methyl-D-erythritol 2,4-cyclodiphosphate + CMP (R05637, EC 4.6.1.12). Catalysed by 2-C-methyl-D-erythritol 2,4-cyclodiphosphate synthase: ispF (OA04_36210).
Step 6: 2-C-Methyl-D-erythritol 2,4-cyclodiphosphate <=> 1-Hydroxy-2-methyl-2-butenyl 4-diphosphate. 2-C-Methyl-D-erythritol 2,4-cyclodiphosphate + 2 Reduced ferredoxin <=> 1-Hydroxy-2-methyl-2-butenyl 4-diphosphate + H2O + 2 Oxidized ferredoxin (R08689, EC 1.17.7.1). Catalysed by (E)-4-hydroxy-3-methylbut-2-enyl-diphosphate synthase: ispG (OA04_33000). Alternatively: 1-Hydroxy-2-methyl-2-butenyl 4-diphosphate + H2O + Oxidized flavodoxin <=> 2-C-Methyl-D-erythritol 2,4-cyclodiphosphate + Reduced flavodoxin (R10859, EC 1.17.7.3). Catalysed by (E)-4-hydroxy-3-methylbut-2-enyl-diphosphate synthase: ispG.
Step 7: 1-Hydroxy-2-methyl-2-butenyl 4-diphosphate <=> Isopentenyl diphosphate. 1-Hydroxy-2-methyl-2-butenyl 4-diphosphate + 2 Reduced ferredoxin + 2 H+ <=> Isopentenyl diphosphate + 2 Oxidized ferredoxin + H2O (R05884, EC 1.17.7.4). Catalysed by 4-hydroxy-3-methylbut-2-en-1-yl diphosphate reductase: ispH (OA04_39190).
Step 8: Isopentenyl diphosphate <=> Dimethylallyl diphosphate (R01123, EC 5.3.3.2). Catalysed by isopentenyl-diphosphate Delta-isomerase: idi (OA04_27130).

Siroheme biosynthesis, glutamyl-tRNA => siroheme (module M00846, complete in this genome):
Step 1: L-Glutamyl-tRNA(Glu) <=> (S)-4-Amino-5-oxopentanoate. Reaction R04109 (hemA), as in step 2 of module M00121.
Step 2: (S)-4-Amino-5-oxopentanoate <=> 5-Aminolevulinate. Reaction R02272 (hemL), as in step 3 of module M00121.
Step 3: 5-Aminolevulinate <=> Porphobilinogen. Reaction R00036 (hemB), as in step 4 of module M00121.
Step 4: Porphobilinogen <=> Hydroxymethylbilane. Reaction R00084 (hemC), as in step 5 of module M00121.
Step 5: Hydroxymethylbilane <=> Uroporphyrinogen III. Reaction R03165 (hemD), as in step 6 of module M00121.
Step 6: Uroporphyrinogen III <=> Precorrin 2. 2 S-Adenosyl-L-methionine + Uroporphyrinogen III <=> 2 S-Adenosyl-L-homocysteine + Precorrin 2 (R03194, EC 2.1.1.107). Catalysed by uroporphyrin-III C-methyltransferase / precorrin-2 dehydrogenase / sirohydrochlorin ferrochelatase: cysG1 (OA04_36310), cysG (OA04_41320); uroporphyrin-III C-methyltransferase: nirE (OA04_29780); uroporphyrin-III C-methyltransferase: hemX (OA04_42460).
Step 7: Precorrin 2 <=> Sirohydrochlorin. Precorrin 2 + NAD+ <=> Sirohydrochlorin + NADH + H+ (R03947, EC 1.3.1.76). Catalysed by uroporphyrin-III C-methyltransferase / precorrin-2 dehydrogenase / sirohydrochlorin ferrochelatase: cysG1, cysG.
Step 8: Sirohydrochlorin <=> Siroheme. Siroheme + 2 H+ <=> Fe2+ + Sirohydrochlorin (R02864, EC 4.99.1.4). Catalysed by uroporphyrin-III C-methyltransferase / precorrin-2 dehydrogenase / sirohydrochlorin ferrochelatase: cysG1, cysG.

Ubiquinone biosynthesis, O2-independent, prokaryotes, chorismate (+ polyprenyl-PP) => ubiquinol (module M00989, complete in this genome):
Step 1: Chorismate <=> 4-Hydroxybenzoate. Reaction R01302 (ubiC), as in step 1 of module M00117.
Step 2: 4-Hydroxybenzoate + all-trans-Polyprenyl diphosphate <=> 4-Hydroxy-3-polyprenylbenzoate. Reaction R05000 (ubiA), as in step 2 of module M00117.
Step 3: 4-Hydroxy-3-polyprenylbenzoate <=> 2-Polyprenylphenol. Reaction R04985 (ubiD, ubiX), as in step 3 of module M00117.
Step 4: 2-Polyprenylphenol <=> 2-Polyprenyl-6-hydroxyphenol. 2-Polyprenylphenol + Prephenate + Acceptor <=> 2-Polyprenyl-6-hydroxyphenol + Phenylpyruvate + CO2 + Reduced acceptor (R13439, EC 1.97.1.15). Catalysed by 2-(all-trans-polyprenyl)phenol 6-hydroxylase (prephenate) UbiU: ubiU (OA04_06900); 2-(all-trans-polyprenyl)phenol 6-hydroxylase (prephenate) UbiV: ubiV (OA04_06890).
Step 5: 2-Polyprenyl-6-hydroxyphenol <=> 2-Polyprenyl-6-methoxyphenol. Reaction R08769 (ubiG), as in step 5 of module M00117.
Step 6: 2-Polyprenyl-6-methoxyphenol <=> 2-Methoxy-6-all-trans-polyprenyl-1,4-benzoquinol. 2-Polyprenyl-6-methoxyphenol + Prephenate + Acceptor <=> 2-Methoxy-6-all-trans-polyprenyl-1,4-benzoquinol + Phenylpyruvate + CO2 + Reduced acceptor (R13440, EC 1.97.1.15). Catalysed by 2-(all-trans-polyprenyl)phenol 6-hydroxylase (prephenate) UbiU: ubiU; 2-(all-trans-polyprenyl)phenol 6-hydroxylase (prephenate) UbiV: ubiV.
Step 7: 2-Methoxy-6-all-trans-polyprenyl-1,4-benzoquinol <=> 5-Methoxy-2-methyl-3-(all-trans-polyprenyl)benzene-1,4-diol. Reaction R09737 (ubiE), as in step 7 of module M00117.
Step 8: 5-Methoxy-2-methyl-3-(all-trans-polyprenyl)benzene-1,4-diol <=> 3-Demethylubiquinol. 5-Methoxy-2-methyl-3-(all-trans-polyprenyl)benzene-1,4-diol + Prephenate + Acceptor <=> 3-Demethylubiquinol + Phenylpyruvate + CO2 + Reduced acceptor (R13441, EC 1.97.1.15). Catalysed by 2-(all-trans-polyprenyl)phenol 6-hydroxylase (prephenate) UbiU: ubiU; 2-(all-trans-polyprenyl)phenol 6-hydroxylase (prephenate) UbiV: ubiV.
Step 9: 3-Demethylubiquinol <=> Ubiquinol. Reaction R12657 (ubiG), as in step 9 of module M00117.

Shikimate pathway, phosphoenolpyruvate + erythrose-4P => chorismate (module M00022, complete in this genome):
Step 1: Phosphoenolpyruvate + D-Erythrose 4-phosphate <=> 2-Dehydro-3-deoxy-D-arabino-heptonate 7-phosphate. Phosphoenolpyruvate + D-Erythrose 4-phosphate + H2O <=> 2-Dehydro-3-deoxy-D-arabino-heptonate 7-phosphate + Orthophosphate (R01826, EC 2.5.1.54). Catalysed by 3-deoxy-7-phosphoheptulonate synthase: aroG (OA04_14610), aroH (OA04_17900), aroF (OA04_34500).
Step 2: 2-Dehydro-3-deoxy-D-arabino-heptonate 7-phosphate <=> 3-Dehydroquinate. 2-Dehydro-3-deoxy-D-arabino-heptonate 7-phosphate <=> 3-Dehydroquinate + Orthophosphate (R03083, EC 4.2.3.4). Catalysed by 3-dehydroquinate synthase: aroB (OA04_41430).
Step 3: 3-Dehydroquinate <=> 3-Dehydroshikimate. 3-Dehydroquinate <=> 3-Dehydroshikimate + H2O (R03084, EC 4.2.1.10). Catalysed by 3-dehydroquinate dehydratase II: aroQ (OA04_02980).
Step 4: 3-Dehydroshikimate <=> Shikimate. Shikimate + NADP+ <=> 3-Dehydroshikimate + NADPH + H+ (R02413, EC 1.1.1.25). Catalysed by shikimate dehydrogenase: aroE (OA04_40480).
Step 5: Shikimate <=> Shikimate 3-phosphate. ATP + Shikimate <=> ADP + Shikimate 3-phosphate (R02412, EC 2.7.1.71). Catalysed by shikimate kinase: aroL (OA04_11440), aroK (OA04_41440).
Step 6: Shikimate 3-phosphate <=> 5-O-(1-Carboxyvinyl)-3-phosphoshikimate. Phosphoenolpyruvate + Shikimate 3-phosphate <=> Orthophosphate + 5-O-(1-Carboxyvinyl)-3-phosphoshikimate (R03460, EC 2.5.1.19). Catalysed by 3-phosphoshikimate 1-carboxyvinyltransferase: aroA (OA04_25420).
Step 7: 5-O-(1-Carboxyvinyl)-3-phosphoshikimate <=> Chorismate. 5-O-(1-Carboxyvinyl)-3-phosphoshikimate <=> Chorismate + Orthophosphate (R01714, EC 4.2.3.5). Catalysed by chorismate synthase: aroC (OA04_30600).

Tryptophan biosynthesis, chorismate => tryptophan (module M00023, complete in this genome):
Step 1: Chorismate <=> Anthranilate. Chorismate + Ammonia <=> Anthranilate + Pyruvate + H2O (R00985, EC 4.1.3.27). Catalysed by anthranilate synthase component I: trpE (OA04_22520); anthranilate synthase component II: trpG (OA04_22530). Alternatively: Chorismate + L-Glutamine <=> Anthranilate + Pyruvate + L-Glutamate (R00986, EC 4.1.3.27). Catalysed by anthranilate synthase component I: trpE; anthranilate synthase component II: trpG.
Step 2: Anthranilate <=> N-(5-Phospho-D-ribosyl)anthranilate. N-(5-Phospho-D-ribosyl)anthranilate + Diphosphate <=> Anthranilate + 5-Phospho-alpha-D-ribose 1-diphosphate (R01073, EC 2.4.2.18). Catalysed by anthranilate phosphoribosyltransferase: trpD (OA04_22540).
Step 3: N-(5-Phospho-D-ribosyl)anthranilate <=> 1-(2-Carboxyphenylamino)-1-deoxy-D-ribulose 5-phosphate (R03509, EC 5.3.1.24). Catalysed by indole-3-glycerol phosphate synthase / phosphoribosylanthranilate isomerase: trpC (OA04_22550).
Step 4: 1-(2-Carboxyphenylamino)-1-deoxy-D-ribulose 5-phosphate <=> Indoleglycerol phosphate. 1-(2-Carboxyphenylamino)-1-deoxy-D-ribulose 5-phosphate <=> Indoleglycerol phosphate + CO2 + H2O (R03508, EC 4.1.1.48). Catalysed by indole-3-glycerol phosphate synthase / phosphoribosylanthranilate isomerase: trpC.
Step 5: Indoleglycerol phosphate <=> L-Tryptophan. L-Serine + Indoleglycerol phosphate <=> L-Tryptophan + D-Glyceraldehyde 3-phosphate + H2O (R02722, EC 4.2.1.20). Catalysed by tryptophan synthase alpha chain: trpA (OA04_22570); tryptophan synthase beta chain: trpB (OA04_22560).

Glyoxylate cycle (module M00012, complete in this genome):
Step 1: Acetyl-CoA + Oxaloacetate <=> Citrate. Citrate + CoA <=> Acetyl-CoA + H2O + Oxaloacetate (R00351, EC 2.3.3.1). Catalysed by citrate synthase: gltA (OA04_14330), cisY (OA04_41760).
Step 2: Citrate <=> cis-Aconitate. Citrate <=> cis-Aconitate + H2O (R01325, EC 4.2.1.3). Catalysed by aconitate hydratase 2 / 2-methylisocitrate dehydratase: acnB (OA04_38210); aconitate hydratase A / 2-methylisocitrate dehydratase: acnA (OA04_18840).
Step 3: cis-Aconitate <=> Isocitrate. Isocitrate <=> cis-Aconitate + H2O (R01900, EC 4.2.1.3). Catalysed by aconitate hydratase 2 / 2-methylisocitrate dehydratase: acnB; aconitate hydratase A / 2-methylisocitrate dehydratase: acnA.
Step 4: Isocitrate <=> Glyoxylate. Isocitrate <=> Succinate + Glyoxylate (R00479, EC 4.1.3.1). Catalysed by isocitrate/methylisocitrate lyase: aceA (OA04_40360).
Step 5: Acetyl-CoA + Glyoxylate <=> (S)-Malate. (S)-Malate + CoA <=> Acetyl-CoA + H2O + Glyoxylate (R00472, EC 2.3.3.9). Catalysed by malate synthase: aceB (OA04_40370).
Step 6: (S)-Malate <=> Oxaloacetate. (S)-Malate + NAD+ <=> Oxaloacetate + NADH + H+ (R00342, EC 1.1.1.37). Catalysed by malate dehydrogenase: mdh (OA04_06480).

Threonine biosynthesis, aspartate => homoserine => threonine (module M00018, complete in this genome):
Step 1: L-Aspartate <=> 4-Phospho-L-aspartate. ATP + L-Aspartate <=> ADP + 4-Phospho-L-aspartate (R00480, EC 2.7.2.4). Catalysed by aspartate kinase: lysC (OA04_40250); bifunctional aspartokinase / homoserine dehydrogenase 1: thrA (OA04_39370); bifunctional aspartokinase / homoserine dehydrogenase 2: metL (OA04_43380).
Step 2: 4-Phospho-L-aspartate <=> L-Aspartate 4-semialdehyde. L-Aspartate 4-semialdehyde + Orthophosphate + NADP+ <=> 4-Phospho-L-aspartate + NADPH + H+ (R02291, EC 1.2.1.11). Catalysed by aspartate-semialdehyde dehydrogenase: asd (OA04_42110).
Step 3: L-Aspartate 4-semialdehyde <=> L-Homoserine. L-Homoserine + NAD+ <=> L-Aspartate 4-semialdehyde + NADH + H+ (R01773, EC 1.1.1.3). Catalysed by bifunctional aspartokinase / homoserine dehydrogenase 1: thrA; bifunctional aspartokinase / homoserine dehydrogenase 2: metL. Alternatively: L-Homoserine + NADP+ <=> L-Aspartate 4-semialdehyde + NADPH + H+ (R01775, EC 1.1.1.3). Catalysed by bifunctional aspartokinase / homoserine dehydrogenase 1: thrA; bifunctional aspartokinase / homoserine dehydrogenase 2: metL.
Step 4: L-Homoserine <=> O-Phospho-L-homoserine. ATP + L-Homoserine <=> ADP + O-Phospho-L-homoserine (R01771, EC 2.7.1.39). Catalysed by homoserine kinase: thrB (OA04_39360).
Step 5: O-Phospho-L-homoserine <=> L-Threonine. O-Phospho-L-homoserine + H2O <=> L-Threonine + Orthophosphate (R01466, EC 4.2.3.1). Catalysed by threonine synthase: thrC (OA04_39350).

Pantothenate biosynthesis, valine/L-aspartate => pantothenate (module M00119, complete in this genome):
Step 1: L-Valine <=> 3-Methyl-2-oxobutanoic acid. Reaction R01214 (OA04_29570, ilvE), as in step 5 of module M00019.
